A KEGG organism pathway
Organism: Tabrizicola piscis (Prokaryotes > Bacteria > Alphaproteobacteria > Tabrizicola) (part 1 of 2)
Genes are placed on KEGG's reference pathway by orthology. The organism may not use every step.

Reaction sequence 1
1. Acetyl-CoA <=> Acetoacetyl-CoA. 2 Acetyl-CoA <=> CoA + Acetoacetyl-CoA (R00238, EC 2.3.1.9). Catalysed by acetyl-CoA C-acetyltransferase: EI545_02950, EI545_06500, EI545_10325, EI545_13890.
2. Acetoacetyl-CoA <=> (R)-3-Hydroxybutanoyl-CoA. (R)-3-Hydroxybutanoyl-CoA + NADP+ <=> Acetoacetyl-CoA + NADPH + H+ (R01977, EC 1.1.1.36). Catalysed by acetoacetyl-CoA reductase: phbB (EI545_10330).
3. (R)-3-Hydroxybutanoyl-CoA <=> Crotonoyl-CoA. (R)-3-Hydroxybutanoyl-CoA <=> Crotonoyl-CoA + H2O (R03027, EC 4.2.1.55). Catalysed by 3-hydroxybutyryl-CoA dehydratase: EI545_13325.
4. Crotonoyl-CoA <=> (2S)-Ethylmalonyl-CoA. (2S)-Ethylmalonyl-CoA + NADP+ <=> Crotonoyl-CoA + CO2 + NADPH + H+ (R09291, EC 1.3.1.85). Catalysed by crotonyl-CoA carboxylase/reductase: ccrA (EI545_06880).
5. (2S)-Ethylmalonyl-CoA <=> (2R)-Ethylmalonyl-CoA (R09979, EC 5.1.99.1). Catalysed by methylmalonyl-CoA/ethylmalonyl-CoA epimerase: mce (EI545_15255).
6. (2R)-Ethylmalonyl-CoA <=> (2S)-Methylsuccinyl-CoA (R09292, EC 5.4.99.63). Catalysed by ethylmalonyl-CoA mutase: EI545_06890.
7. (2S)-Methylsuccinyl-CoA <=> 2-Methylfumaryl-CoA. (2S)-Methylsuccinyl-CoA + Electron-transferring flavoprotein <=> 2-Methylfumaryl-CoA + Reduced electron-transferring flavoprotein (R09293, EC 1.3.8.12). Catalysed by (2S)-methylsuccinyl-CoA dehydrogenase: EI545_08280.
8. 2-Methylfumaryl-CoA <=> L-erythro-3-Methylmalyl-CoA. L-erythro-3-Methylmalyl-CoA <=> 2-Methylfumaryl-CoA + H2O (R05076, EC 4.2.1.148). Catalysed by 2-methylfumaryl-CoA hydratase: EI545_06960.
9. L-erythro-3-Methylmalyl-CoA <=> Propanoyl-CoA + Glyoxylate. Propanoyl-CoA + Glyoxylate <=> L-erythro-3-Methylmalyl-CoA (R00934, EC 4.1.3.24). Catalysed by malyl-CoA/(S)-citramalyl-CoA lyase: EI545_00080, EI545_09215.
10. Glyoxylate <=> L-Malyl-CoA. L-Malyl-CoA <=> Acetyl-CoA + Glyoxylate (R00473, EC 4.1.3.24). Catalysed by malyl-CoA/(S)-citramalyl-CoA lyase: EI545_00080, EI545_09215.
11. L-Malyl-CoA <=> (S)-Malate. L-Malyl-CoA + H2O <=> (S)-Malate + CoA (R10612, EC 3.1.2.30). Catalysed by (3S)-malyl-CoA thioesterase: EI545_06975.
12. From the product of step 9: Propanoyl-CoA <=> (S)-Methylmalonyl-CoA. ATP + Propanoyl-CoA + HCO3- <=> ADP + Orthophosphate + (S)-Methylmalonyl-CoA (R01859, EC 6.4.1.3). Catalysed by propionyl-CoA carboxylase alpha subunit: EI545_06395; propionyl-CoA carboxylase beta subunit: EI545_06415.
13. (S)-Methylmalonyl-CoA <=> (R)-Methylmalonyl-CoA. (R)-Methylmalonyl-CoA <=> (S)-Methylmalonyl-CoA (R02765, EC 5.1.99.1). Catalysed by methylmalonyl-CoA/ethylmalonyl-CoA epimerase: mce.
14. (R)-Methylmalonyl-CoA <=> Succinyl-CoA (R00833, EC 5.4.99.2). Catalysed by methylmalonyl-CoA mutase: EI545_06385.

Reaction sequence 2
1. beta-D-Glucose 6-phosphate <=> D-Glucono-1,5-lactone 6-phosphate. beta-D-Glucose 6-phosphate + NADP+ <=> D-Glucono-1,5-lactone 6-phosphate + NADPH + H+ (R02736, EC 1.1.1.363, 1.1.1.49). Catalysed by glucose-6-phosphate 1-dehydrogenase: zwf (EI545_00460). Alternatively: beta-D-Glucose 6-phosphate + NAD+ <=> D-Glucono-1,5-lactone 6-phosphate + NADH + H+ (R10907, EC 1.1.1.363). Catalysed by glucose-6-phosphate 1-dehydrogenase: zwf.
2. D-Glucono-1,5-lactone 6-phosphate <=> 6-Phospho-D-gluconate. D-Glucono-1,5-lactone 6-phosphate + H2O <=> 6-Phospho-D-gluconate (R02035, EC 3.1.1.31). Catalysed by 6-phosphogluconolactonase: pgl (EI545_00455).
3. 6-Phospho-D-gluconate <=> D-Ribulose 5-phosphate. 6-Phospho-D-gluconate + NADP+ <=> D-Ribulose 5-phosphate + CO2 + NADPH + H+ (R01528, EC 1.1.1.44). Catalysed by 6-phosphogluconate dehydrogenase: gndA (EI545_04385). Alternatively: 6-Phospho-D-gluconate + NAD+ <=> D-Ribulose 5-phosphate + CO2 + NADH + H+ (R10221, EC 1.1.1.343). Catalysed by 6-phosphogluconate dehydrogenase: gndA.
4. D-Ribulose 5-phosphate <=> D-Xylulose 5-phosphate (R01529, EC 5.1.3.1). Catalysed by ribulose-phosphate 3-epimerase: EI545_00155.
5. From the product of step 3: D-Ribulose 5-phosphate <=> D-Ribose 5-phosphate. D-Ribose 5-phosphate <=> D-Ribulose 5-phosphate (R01056, EC 5.3.1.6). Catalysed by ribose 5-phosphate isomerase A: rpiA (EI545_17380).
6. D-Ribose 5-phosphate + D-Xylulose 5-phosphate <=> Sedoheptulose 7-phosphate + D-Glyceraldehyde 3-phosphate. Sedoheptulose 7-phosphate + D-Glyceraldehyde 3-phosphate <=> D-Ribose 5-phosphate + D-Xylulose 5-phosphate (R01641, EC 2.2.1.1). Catalysed by transketolase: EI545_09995, EI545_10000, tkt (EI545_19980).
7. Sedoheptulose 7-phosphate + D-Glyceraldehyde 3-phosphate <=> D-Erythrose 4-phosphate + D-Fructose 6-phosphate (R08575, EC 2.2.1.2). Catalysed by transaldolase: fsa (EI545_06020).
8. D-Erythrose 4-phosphate + D-Xylulose 5-phosphate <=> D-Fructose 6-phosphate + D-Glyceraldehyde 3-phosphate. D-Fructose 6-phosphate + D-Glyceraldehyde 3-phosphate <=> D-Erythrose 4-phosphate + D-Xylulose 5-phosphate (R01067, EC 2.2.1.1). Catalysed by transketolase: EI545_09995, EI545_10000, tkt.
9. D-Fructose 6-phosphate <=> alpha-D-Glucose 6-phosphate. alpha-D-Glucose 6-phosphate <=> D-Fructose 6-phosphate (R13199, EC 5.3.1.9). Catalysed by glucose-6-phosphate isomerase: EI545_00450.
10. alpha-D-Glucose 6-phosphate <=> beta-D-Glucose 6-phosphate (R02739, EC 5.3.1.9). Catalysed by glucose-6-phosphate isomerase: EI545_00450.

Reaction sequence 3
1. beta-D-Glucose 6-phosphate <=> D-Glucono-1,5-lactone 6-phosphate. Reaction R02736 (zwf), as in step 1 of reaction sequence 2.
2. D-Glucono-1,5-lactone 6-phosphate <=> 6-Phospho-D-gluconate. Reaction R02035 (pgl), as in step 2 of reaction sequence 2.
3. 6-Phospho-D-gluconate <=> 2-Dehydro-3-deoxy-6-phospho-D-gluconate. 6-Phospho-D-gluconate <=> 2-Dehydro-3-deoxy-6-phospho-D-gluconate + H2O (R02036, EC 4.2.1.12). Catalysed by phosphogluconate dehydratase: EI545_01000.
4. 2-Dehydro-3-deoxy-6-phospho-D-gluconate <=> D-Glyceraldehyde 3-phosphate + Pyruvate (R05605, EC 4.1.2.14). Catalysed by 2-dehydro-3-deoxyphosphogluconate aldolase / (4S)-4-hydroxy-2-oxoglutarate aldolase: eda (EI545_01005).

Reaction sequence 4
1. (S)-Malate <=> Pyruvate + CO2. (S)-Malate + NADP+ <=> Pyruvate + CO2 + NADPH + H+ (R00216, EC 1.1.1.40). Catalysed by malate dehydrogenase (oxaloacetate-decarboxylating)(NADP+): EI545_07150.
2. Pyruvate <=> Phosphoenolpyruvate. ATP + Pyruvate + Orthophosphate <=> AMP + Phosphoenolpyruvate + Diphosphate (R00206, EC 2.7.9.1). Catalysed by pyruvate, orthophosphate dikinase: EI545_02560.

Reaction sequence 5 (genes listed for only part of it)
1. Acetyl-CoA <=> Malonyl-CoA. ATP + Acetyl-CoA + HCO3- <=> ADP + Orthophosphate + Malonyl-CoA (R00742, EC 6.4.1.2). Catalysed by acetyl-CoA carboxylase, biotin carboxylase subunit: accC (EI545_00705); acetyl-CoA carboxylase carboxyl transferase subunit alpha: EI545_09200; acetyl-CoA carboxylase carboxyl transferase subunit beta: EI545_08790; acetyl-CoA carboxylase biotin carboxyl carrier protein: accB (EI545_00700).
2. Malonyl-CoA <=> 3-Oxopropanoate. Reaction R00740. No gene is listed for this step.
3. 3-Oxopropanoate <=> 3-Hydroxypropanoate. Reaction R09289. No gene is listed for this step.
4. 3-Hydroxypropanoate <=> 3-Hydroxypropionyl-CoA. Reaction R09286. No gene is listed for this step.
5. 3-Hydroxypropionyl-CoA <=> Propenoyl-CoA. 3-Hydroxypropionyl-CoA <=> Propenoyl-CoA + H2O (R03045, EC 4.2.1.17). Catalysed by 3-hydroxyacyl-CoA dehydrogenase / enoyl-CoA hydratase / 3-hydroxybutyryl-CoA epimerase: EI545_13915.
6. Propenoyl-CoA <=> Propanoyl-CoA. Propanoyl-CoA + NADP+ <=> Propenoyl-CoA + NADPH + H+ (R00919, EC 1.3.1.-). Catalysed by acrylyl-CoA reductase (NADPH): EI545_13175.
7. Propanoyl-CoA <=> (S)-Methylmalonyl-CoA. Reaction R01859 (EI545_06395, EI545_06415), as in step 12 of reaction sequence 1.
8. (S)-Methylmalonyl-CoA <=> (R)-Methylmalonyl-CoA. Reaction R02765 (mce), as in step 13 of reaction sequence 1.
9. (R)-Methylmalonyl-CoA <=> Succinyl-CoA. Reaction R00833 (EI545_06385), as in step 14 of reaction sequence 1.
10. Succinyl-CoA <=> Succinate. Reaction R00406. No gene is listed for this step.
11. Succinate <=> Fumarate. Quinone + Succinate <=> Hydroquinone + Fumarate (R02164, EC 1.3.5.1). Catalysed by succinate dehydrogenase flavoprotein subunit: EI545_06945; succinate dehydrogenase iron-sulfur subunit: EI545_06925; succinate dehydrogenase cytochrome b subunit: sdhC (EI545_06955); succinate dehydrogenase membrane anchor subunit: EI545_06950.
12. Fumarate <=> (S)-Malate. (S)-Malate <=> Fumarate + H2O (R01082, EC 4.2.1.2). Catalysed by fumarate hydratase, class II: fumC (EI545_17060).
13. (S)-Malate <=> L-Malyl-CoA. Reaction R00406. No gene is listed for this step.
14. L-Malyl-CoA <=> Acetyl-CoA + Glyoxylate. Reaction R00473 (EI545_00080, EI545_09215), as in step 10 of reaction sequence 1.
15. From the product of step 6: Propanoyl-CoA <=> L-erythro-3-Methylmalyl-CoA. Reaction R00934 (EI545_00080, EI545_09215), as in step 9 of reaction sequence 1.
16. L-erythro-3-Methylmalyl-CoA <=> 2-Methylfumaryl-CoA. Reaction R05076 (EI545_06960), as in step 8 of reaction sequence 1.
17. 2-Methylfumaryl-CoA <=> 3-Methylfumaryl-CoA. Reaction R09283. No gene is listed for this step.
18. 3-Methylfumaryl-CoA <=> (3S)-Citramalyl-CoA. Reaction R09282. No gene is listed for this step.
19. (3S)-Citramalyl-CoA <=> Acetyl-CoA + Pyruvate (R00237, EC 4.1.3.25). Catalysed by malyl-CoA/(S)-citramalyl-CoA lyase: EI545_00080, EI545_09215.

Reaction sequence 6 (genes listed for only part of it)
1. CO2 + D-Ribulose 1,5-bisphosphate <=> 3-Phospho-D-glycerate. Reaction R00024. No gene is listed for this step.
2. 3-Phospho-D-glycerate <=> 3-Phospho-D-glyceroyl phosphate. ATP + 3-Phospho-D-glycerate <=> ADP + 3-Phospho-D-glyceroyl phosphate (R01512, EC 2.7.2.3). Catalysed by phosphoglycerate kinase: EI545_19605.
3. 3-Phospho-D-glyceroyl phosphate <=> D-Glyceraldehyde 3-phosphate. D-Glyceraldehyde 3-phosphate + Orthophosphate + NAD+ <=> 3-Phospho-D-glyceroyl phosphate + NADH + H+ (R01061, EC 1.2.1.12). Catalysed by glyceraldehyde 3-phosphate dehydrogenase (phosphorylating): EI545_14150, gap (EI545_19960).
4. D-Glyceraldehyde 3-phosphate <=> Glycerone phosphate (R01015, EC 5.3.1.1). Catalysed by triosephosphate isomerase (TIM): EI545_01280.
5. D-Glyceraldehyde 3-phosphate + Glycerone phosphate <=> D-Fructose 1,6-bisphosphate. D-Fructose 1,6-bisphosphate <=> Glycerone phosphate + D-Glyceraldehyde 3-phosphate (R01068, EC 4.1.2.13). Catalysed by fructose-bisphosphate aldolase, class I: EI545_19600.
6. D-Fructose 1,6-bisphosphate <=> D-Fructose 6-phosphate. D-Fructose 1,6-bisphosphate + H2O <=> D-Fructose 6-phosphate + Orthophosphate (R00762, EC 3.1.3.11). Catalysed by fructose-1,6-bisphosphatase II / sedoheptulose-1,7-bisphosphatase: glpX (EI545_05685).
7. D-Fructose 6-phosphate + D-Glyceraldehyde 3-phosphate <=> D-Erythrose 4-phosphate + D-Xylulose 5-phosphate. Reaction R01067 (EI545_09995, EI545_10000, tkt), as in step 8 of reaction sequence 2.
8. D-Erythrose 4-phosphate + Glycerone phosphate <=> Sedoheptulose 1,7-bisphosphate. Sedoheptulose 1,7-bisphosphate <=> Glycerone phosphate + D-Erythrose 4-phosphate (R01829, EC 4.1.2.13). Catalysed by fructose-bisphosphate aldolase, class I: EI545_19600.
9. From the product of step 7: D-Erythrose 4-phosphate + D-Fructose 6-phosphate <=> Sedoheptulose 7-phosphate + D-Glyceraldehyde 3-phosphate. Reaction R08575 (fsa), as in step 7 of reaction sequence 2.
10. From the product of step 8: Sedoheptulose 1,7-bisphosphate <=> Sedoheptulose 7-phosphate. Sedoheptulose 1,7-bisphosphate + H2O <=> Sedoheptulose 7-phosphate + Orthophosphate (R01845, EC 3.1.3.11, 3.1.3.37). Catalysed by fructose-1,6-bisphosphatase II / sedoheptulose-1,7-bisphosphatase: glpX.
11. Sedoheptulose 7-phosphate + D-Glyceraldehyde 3-phosphate <=> D-Ribose 5-phosphate + D-Xylulose 5-phosphate. Reaction R01641 (EI545_09995, EI545_10000, tkt), as in step 6 of reaction sequence 2.
12. D-Ribose 5-phosphate <=> D-Ribulose 5-phosphate. Reaction R01056 (rpiA), as in step 5 of reaction sequence 2.
13. From the product of step 11: D-Xylulose 5-phosphate <=> D-Ribulose 5-phosphate. Reaction R01529 (EI545_00155), as in step 4 of reaction sequence 2.
14. D-Ribulose 5-phosphate <=> D-Ribulose 1,5-bisphosphate. Reaction R01523. No gene is listed for this step.

Reaction sequence 7 (genes listed for only part of it)
1. Oxaloacetate + Acetyl-CoA <=> Citrate. Citrate + CoA <=> Acetyl-CoA + H2O + Oxaloacetate (R00351, EC 2.3.3.1). Catalysed by citrate synthase: EI545_18425.
2. Citrate <=> cis-Aconitate. Citrate <=> cis-Aconitate + H2O (R01325, EC 4.2.1.3). Catalysed by aconitate hydratase A / 2-methylisocitrate dehydratase: acnA (EI545_18100).
3. cis-Aconitate <=> Isocitrate. Isocitrate <=> cis-Aconitate + H2O (R01900, EC 4.2.1.3). Catalysed by aconitate hydratase A / 2-methylisocitrate dehydratase: acnA.
4. Isocitrate <=> Oxalosuccinate. Isocitrate + NADP+ <=> Oxalosuccinate + NADPH + H+ (R01899, EC 1.1.1.42). Catalysed by isocitrate dehydrogenase: EI545_01665, EI545_11255.
5. Oxalosuccinate <=> 2-Oxoglutarate. Oxalosuccinate <=> 2-Oxoglutarate + CO2 (R00268, EC 1.1.1.42). Catalysed by isocitrate dehydrogenase: EI545_01665, EI545_11255.
6. 2-Oxoglutarate <=> L-Glutamate. L-Glutamate + NADP+ + H2O <=> 2-Oxoglutarate + Ammonia + NADPH + H+ (R00248, EC 1.4.1.13, 1.4.1.3). Catalysed by glutamate dehydrogenase (NAD(P)+): EI545_05655; glutamate synthase (NADPH) large chain: EI545_11190; glutamate synthase (NADPH) small chain: EI545_11180.
7. L-Glutamate <=> L-threo-3-Methylaspartate. Reaction R00262. No gene is listed for this step.
8. L-threo-3-Methylaspartate <=> Mesaconate. Reaction R03696. No gene is listed for this step.
9. Mesaconate <=> 2-Methylfumaryl-CoA. Reaction R10904. No gene is listed for this step.
10. 2-Methylfumaryl-CoA <=> L-erythro-3-Methylmalyl-CoA. Reaction R05076 (EI545_06960), as in step 8 of reaction sequence 1.
11. L-erythro-3-Methylmalyl-CoA <=> Glyoxylate. Reaction R00934 (EI545_00080, EI545_09215), as in step 9 of reaction sequence 1.
12. Glyoxylate + Acetyl-CoA <=> L-Malyl-CoA. Reaction R00473 (EI545_00080, EI545_09215), as in step 10 of reaction sequence 1.
13. L-Malyl-CoA <=> (S)-Malate. Reaction R10612 (EI545_06975), as in step 11 of reaction sequence 1.
14. (S)-Malate <=> Oxaloacetate. (S)-Malate + NAD+ <=> Oxaloacetate + NADH + H+ (R00342, EC 1.1.1.37). Catalysed by malate dehydrogenase: mdh (EI545_06990).

Reaction sequence 8 (genes listed for only part of it)
1. Acetyl-CoA <=> Pyruvate. Reaction R01196 or R10866. No gene is listed for this step.
2. Pyruvate <=> Phosphoenolpyruvate. Reaction R00206 (EI545_02560), as in step 2 of reaction sequence 4.
3. Phosphoenolpyruvate <=> Oxaloacetate. Reaction R00345. No gene is listed for this step.
Alternative to steps 2-3: Pyruvate <=> Oxaloacetate. ATP + Pyruvate + HCO3- <=> ADP + Orthophosphate + Oxaloacetate (R00344, EC 6.4.1.1). Catalysed by pyruvate carboxylase: pyc (EI545_16730).
4. Oxaloacetate <=> (S)-Malate. Reaction R00342 (mdh), as in step 14 of reaction sequence 7.
5. (S)-Malate <=> Fumarate. Reaction R01082 (fumC), as in step 12 of reaction sequence 5.
6. Fumarate <=> Succinate. Reaction R02164 (EI545_06945, EI545_06925, sdhC, EI545_06950), as in step 11 of reaction sequence 5.
7. Succinate <=> Succinyl-CoA. ATP + Succinate + CoA <=> ADP + Orthophosphate + Succinyl-CoA (R00405, EC 6.2.1.5). Catalysed by succinyl-CoA synthetase alpha subunit: sucD (EI545_07025); succinyl-CoA synthetase beta subunit: EI545_07015.
8. Succinyl-CoA <=> 2-Oxoglutarate. Reaction R01197. No gene is listed for this step.
9. 2-Oxoglutarate <=> Isocitrate. Isocitrate + NADP+ <=> 2-Oxoglutarate + CO2 + NADPH + H+ (R00267, EC 1.1.1.42). Catalysed by isocitrate dehydrogenase: EI545_01665, EI545_11255.
10. Isocitrate <=> cis-Aconitate. Reaction R01900 (acnA), as in step 3 of reaction sequence 7.
11. cis-Aconitate <=> Citrate. Reaction R01325 (acnA), as in step 2 of reaction sequence 7.
12. Citrate <=> (3S)-Citryl-CoA. Reaction R01322. No gene is listed for this step.
13. (3S)-Citryl-CoA <=> Oxaloacetate + Acetyl-CoA. Reaction R00354. No gene is listed for this step.

Reaction sequence 9 (genes listed for only part of it)
1. Glycine <=> L-Serine. 5,10-Methylenetetrahydrofolate + Glycine + H2O <=> Tetrahydrofolate + L-Serine (R00945, EC 2.1.2.1). Catalysed by glycine hydroxymethyltransferase: EI545_06910, EI545_07175.
2. L-Serine <=> Hydroxypyruvate. L-Serine + Glyoxylate <=> Hydroxypyruvate + Glycine (R00588, EC 2.6.1.45). Catalysed by alanine-glyoxylate transaminase / serine-glyoxylate transaminase / serine-pyruvate transaminase: EI545_00075, EI545_14940, EI545_19035.
3. Hydroxypyruvate <=> D-Glycerate. D-Glycerate + NAD+ <=> Hydroxypyruvate + NADH + H+ (R01388, EC 1.1.1.26, 1.1.1.81). Catalysed by glyoxylate reductase: EI545_07450; glyoxylate/hydroxypyruvate reductase: EI545_07400.
4. D-Glycerate <=> 2-Phospho-D-glycerate. D-Glycerate + ATP <=> 2-Phospho-D-glycerate + ADP (R08572, EC 2.7.1.165). Catalysed by glycerate 2-kinase: EI545_17545.
5. 2-Phospho-D-glycerate <=> Phosphoenolpyruvate. 2-Phospho-D-glycerate <=> Phosphoenolpyruvate + H2O (R00658, EC 4.2.1.11). Catalysed by enolase 1/2/3: EI545_19655.
6. Phosphoenolpyruvate <=> Oxaloacetate. Reaction R00345. No gene is listed for this step.
7. Oxaloacetate <=> (S)-Malate. Reaction R00342 (mdh), as in step 14 of reaction sequence 7.
8. (S)-Malate <=> L-Malyl-CoA. ATP + (S)-Malate + CoA <=> ADP + Orthophosphate + L-Malyl-CoA (R01256, EC 6.2.1.9). Catalysed by malate-CoA ligase subunit alpha: sucD (EI545_00090); malate-CoA ligase subunit beta: EI545_00085.
9. L-Malyl-CoA <=> Glyoxylate. Reaction R00473 (EI545_00080, EI545_09215), as in step 10 of reaction sequence 1.
10. Glyoxylate <=> Glycine. Reaction R00588 (EI545_00075, EI545_14940, EI545_19035), as in step 2 of reaction sequence 9.

Reaction sequence 10 (genes listed for only part of it)
1. Oxaloacetate + Propanoyl-CoA <=> 2-Methylcitrate. Reaction R00931. No gene is listed for this step.
2. 2-Methylcitrate <=> 2-Methyl-trans-aconitate. Reaction R11263. No gene is listed for this step.
3. 2-Methyl-trans-aconitate <=> (Z)-But-2-ene-1,2,3-tricarboxylate. Reaction R11264. No gene is listed for this step.
Alternative to steps 2-3: 2-Methylcitrate <=> (Z)-But-2-ene-1,2,3-tricarboxylate. 2-Methylcitrate <=> (Z)-But-2-ene-1,2,3-tricarboxylate + H2O (R04424, EC 4.2.1.79). Catalysed by 2-methylcitrate dehydratase: EI545_06730.
4. (Z)-But-2-ene-1,2,3-tricarboxylate <=> (2S,3R)-3-Hydroxybutane-1,2,3-tricarboxylate. (2S,3R)-3-Hydroxybutane-1,2,3-tricarboxylate <=> (Z)-But-2-ene-1,2,3-tricarboxylate + H2O (R04425, EC 4.2.1.99). Catalysed by aconitate hydratase A / 2-methylisocitrate dehydratase: acnA.
5. (2S,3R)-3-Hydroxybutane-1,2,3-tricarboxylate <=> Succinate. Reaction R00409. No gene is listed for this step.
6. Succinate <=> Fumarate. Reaction R02164 (EI545_06945, EI545_06925, sdhC, EI545_06950), as in step 11 of reaction sequence 5.
7. Fumarate <=> (S)-Malate. Reaction R01082 (fumC), as in step 12 of reaction sequence 5.
8. (S)-Malate <=> Oxaloacetate. Reaction R00342 (mdh), as in step 14 of reaction sequence 7.

Reaction sequence 11 (genes listed for only part of it)
1. L-Aspartate <=> 4-Phospho-L-aspartate. ATP + L-Aspartate <=> ADP + 4-Phospho-L-aspartate (R00480, EC 2.7.2.4). Catalysed by aspartate kinase: EI545_02670.
2. 4-Phospho-L-aspartate <=> L-Aspartate 4-semialdehyde. L-Aspartate 4-semialdehyde + Orthophosphate + NADP+ <=> 4-Phospho-L-aspartate + NADPH + H+ (R02291, EC 1.2.1.11). Catalysed by aspartate-semialdehyde dehydrogenase: EI545_13670.
3. L-Aspartate 4-semialdehyde <=> L-2,4-Diaminobutanoate. Reaction R06977. No gene is listed for this step.
4. L-2,4-Diaminobutanoate <=> N(gamma)-Acetyldiaminobutyrate. Reaction R06978. No gene is listed for this step.
5. N(gamma)-Acetyldiaminobutyrate <=> Ectoine. N(gamma)-Acetyldiaminobutyrate <=> H2O + Ectoine (R06979, EC 4.2.1.108). Catalysed by L-ectoine synthase: EI545_07970.

Reaction sequence 12 (genes listed for only part of it)
1. Sulfate <=> Adenylyl sulfate. ATP + Sulfate <=> Diphosphate + Adenylyl sulfate (R00529, EC 2.7.7.4). Catalysed by sulfate adenylyltransferase: EI545_13410.
2. Adenylyl sulfate <=> 3'-Phosphoadenylyl sulfate. Reaction R00509. No gene is listed for this step.
3. 3'-Phosphoadenylyl sulfate <=> Sulfite. Thioredoxin + 3'-Phosphoadenylyl sulfate <=> Thioredoxin disulfide + Sulfite + Adenosine 3',5'-bisphosphate (R02021, EC 1.8.4.8). Catalysed by phosphoadenosine phosphosulfate reductase: EI545_01315.
4. Sulfite <=> Hydrogen sulfide. Hydrogen sulfide + 3 NADP+ + 3 H2O <=> Sulfite + 3 NADPH + 3 H+ (R00858, EC 1.8.1.2). Catalysed by sulfite reductase (NADPH) flavoprotein alpha-component: EI545_04630; sulfite reductase (NADPH) hemoprotein beta-component: EI545_01310.

Reaction sequence 13 (genes listed for only part of it)
1. D-Galacturonate <=> D-Tagaturonate (R01983, EC 5.3.1.12). Catalysed by glucuronate isomerase: EI545_11295.
2. D-Tagaturonate <=> D-Altronate. Reaction R02555. No gene is listed for this step.
3. D-Altronate <=> 2-Dehydro-3-deoxy-D-gluconate. Reaction R01540. No gene is listed for this step.
4. 2-Dehydro-3-deoxy-D-gluconate <=> 2-Dehydro-3-deoxy-6-phospho-D-gluconate. ATP + 2-Dehydro-3-deoxy-D-gluconate <=> ADP + 2-Dehydro-3-deoxy-6-phospho-D-gluconate (R01541, EC 2.7.1.45). Catalysed by 2-dehydro-3-deoxygluconokinase: EI545_11285.
5. 2-Dehydro-3-deoxy-6-phospho-D-gluconate <=> Pyruvate + D-Glyceraldehyde 3-phosphate. Reaction R05605 (eda), as in step 4 of reaction sequence 3.

Further reactions
Crotonoyl-CoA <=> (S)-3-Hydroxybutanoyl-CoA. (S)-3-Hydroxybutanoyl-CoA <=> Crotonoyl-CoA + H2O (R03026, EC 4.2.1.17). Catalysed by 3-hydroxyacyl-CoA dehydrogenase / enoyl-CoA hydratase / 3-hydroxybutyryl-CoA epimerase: EI545_13915.
(S)-3-Hydroxybutanoyl-CoA <=> Acetoacetyl-CoA. (S)-3-Hydroxybutanoyl-CoA + NAD+ <=> Acetoacetyl-CoA + NADH + H+ (R01975, EC 1.1.1.35). Catalysed by 3-hydroxyacyl-CoA dehydrogenase / enoyl-CoA hydratase / 3-hydroxybutyryl-CoA epimerase: EI545_13915; 3-hydroxyacyl-CoA dehydrogenase: EI545_00570.
Catechol <=> 2-Hydroxymuconate semialdehyde. Catechol + Oxygen <=> 2-Hydroxymuconate semialdehyde (R00816, EC 1.13.11.2). Catalysed by catechol 2,3-dioxygenase: EI545_10425.
4-Methylcatechol <=> 2-Hydroxy-5-methyl-cis,cis-muconic semialdehyde. 4-Methylcatechol + Oxygen <=> 2-Hydroxy-5-methyl-cis,cis-muconic semialdehyde (R05295, EC 1.13.11.2). Catalysed by catechol 2,3-dioxygenase: EI545_10425.
5-Oxopentanoate <=> Glutarate. 5-Oxopentanoate + NAD+ + H2O <=> Glutarate + NADH + H+ (R02401, EC 1.2.1.20). Catalysed by succinate-semialdehyde dehydrogenase / glutarate-semialdehyde dehydrogenase: EI545_04500, EI545_14440.
Glutarate <=> Glutaryl-CoA. Glutarate + Succinyl-CoA <=> Glutaryl-CoA + Succinate (R13035, EC 2.8.3.-). Catalysed by glutaryl-CoA transferase: EI545_11980.
Glutaryl-CoA <=> Crotonoyl-CoA. Glutaryl-CoA + Electron-transferring flavoprotein <=> Crotonoyl-CoA + Reduced electron-transferring flavoprotein + CO2 (R02488, EC 1.3.8.6). Catalysed by glutaryl-CoA dehydrogenase: EI545_01375.
trans-Cinnamate <=> cis-3-(3-Carboxyethenyl)-3,5-cyclohexadiene-1,2-diol. trans-Cinnamate + Oxygen + NADH + H+ <=> cis-3-(3-Carboxyethenyl)-3,5-cyclohexadiene-1,2-diol + NAD+ (R06783, EC 1.14.12.19). Catalysed by 3-phenylpropionate/trans-cinnamate dioxygenase ferredoxin component: EI545_11045.
2-(1,2-Epoxy-1,2-dihydrophenyl)acetyl-CoA <=> 2-Oxepin-2(3H)-ylideneacetyl-CoA (R09837, EC 5.3.3.18). Catalysed by 2-(1,2-epoxy-1,2-dihydrophenyl)acetyl-CoA isomerase: EI545_01080.
3-Oxo-5,6-dehydrosuberyl-CoA <=> 5-Carboxy-2-pentenoyl-CoA. 3-Oxo-5,6-dehydrosuberyl-CoA + CoA <=> 5-Carboxy-2-pentenoyl-CoA + Acetyl-CoA (R09839, EC 2.3.1.223). Catalysed by 2-(1,2-epoxy-1,2-dihydrophenyl)acetyl-CoA isomerase: EI545_01080.
5-Carboxy-2-pentenoyl-CoA <=> (3S)-3-Hydroxyadipyl-CoA. 5-Carboxy-2-pentenoyl-CoA + H2O <=> (3S)-3-Hydroxyadipyl-CoA (R06942, EC 4.2.1.17). Catalysed by 3-hydroxyacyl-CoA dehydrogenase / enoyl-CoA hydratase / 3-hydroxybutyryl-CoA epimerase: EI545_13915.
(3S)-3-Hydroxyadipyl-CoA <=> 3-Oxoadipyl-CoA. (3S)-3-Hydroxyadipyl-CoA + NAD+ <=> 3-Oxoadipyl-CoA + NADH + H+ (R06941, EC 1.1.1.157, 1.1.1.35). Catalysed by 3-hydroxybutyryl-CoA dehydrogenase: EI545_08230, EI545_11385; 3-hydroxyacyl-CoA dehydrogenase / enoyl-CoA hydratase / 3-hydroxybutyryl-CoA epimerase: EI545_13915.
3-Oxoadipyl-CoA <=> Succinyl-CoA. Succinyl-CoA + Acetyl-CoA <=> CoA + 3-Oxoadipyl-CoA (R00829, EC 2.3.1.174). Catalysed by 3-oxoadipyl-CoA thiolase: EI545_11390, pcaF (EI545_15150).
Acetate <=> Acetyl phosphate. ATP + Acetate <=> ADP + Acetyl phosphate (R00315, EC 2.7.2.1). Catalysed by acetate kinase: EI545_18690.
Acetate <=> Acetyl-CoA. ATP + Acetate + CoA <=> AMP + Diphosphate + Acetyl-CoA (R00235, EC 6.2.1.1). Catalysed by acetyl-CoA synthetase: acs (EI545_07555).
Formate + Tetrahydrofolate <=> 10-Formyltetrahydrofolate. Tetrahydrofolate + Formate + ATP <=> ADP + Orthophosphate + 10-Formyltetrahydrofolate (R00943, EC 6.3.4.3). Catalysed by formate--tetrahydrofolate ligase: EI545_05905.
10-Formyltetrahydrofolate <=> 5,10-Methenyltetrahydrofolate. 5,10-Methenyltetrahydrofolate + H2O <=> 10-Formyltetrahydrofolate + H+ (R01655, EC 3.5.4.9). Catalysed by methylenetetrahydrofolate dehydrogenase (NADP+) / methenyltetrahydrofolate cyclohydrolase: folD (EI545_05895).
5,10-Methenyltetrahydrofolate <=> 5,10-Methylenetetrahydrofolate. 5,10-Methylenetetrahydrofolate + NADP+ <=> 5,10-Methenyltetrahydrofolate + NADPH (R01220, EC 1.5.1.5). Catalysed by methylenetetrahydrofolate dehydrogenase (NADP+) / methenyltetrahydrofolate cyclohydrolase: folD.
5,10-Methylenetetrahydrofolate <=> 5-Methyltetrahydrofolate. 5-Methyltetrahydrofolate + NAD+ <=> 5,10-Methylenetetrahydrofolate + NADH + H+ (R07168, EC 1.5.1.54). Catalysed by methylenetetrahydrofolate reductase (NADH): metF (EI545_06515), EI545_20185.
5-Aminopentanal <=> 5-Aminopentanoate. 5-Aminopentanal + NAD+ + H2O <=> 5-Aminopentanoate + NADH + H+ (R12215, EC 1.2.1.19). Catalysed by aminobutyraldehyde dehydrogenase: EI545_09775.
(2R)-3-Sulfolactate <=> 3-Sulfopyruvate. (2R)-3-Sulfolactate + NAD+ <=> 3-Sulfopyruvate + NADH + H+ (R07136, EC 1.1.1.37). Catalysed by malate dehydrogenase: mdh.
D-Galactonate <=> 2-Dehydro-3-deoxy-D-galactonate. D-Galactonate <=> 2-Dehydro-3-deoxy-D-galactonate + H2O (R03033, EC 4.2.1.6). Catalysed by galactonate dehydratase: EI545_15485.
Trimethylamine <=> 2-(Methylthio)ethanesulfonate. Trimethylamine + Coenzyme M <=> 2-(Methylthio)ethanesulfonate + Dimethylamine (R09124, EC 2.1.1.250). Catalysed by trimethylamine---corrinoid protein Co-methyltransferase: EI545_00500, EI545_01485, EI545_01850, EI545_16240.
S,S-Dimethyl-beta-propiothetin <=> Dimethyl sulfide + Acrylic acid (R02574, EC 4.4.1.3). Catalysed by dimethylpropiothetin dethiomethylase: EI545_18150.
3-Oxopropanoate <=> Acetyl-CoA. 3-Oxopropanoate + CoA + NAD+ <=> Acetyl-CoA + CO2 + NADH + H+ (R00705, EC 1.2.1.18, 1.2.1.27). Catalysed by malonate-semialdehyde dehydrogenase (acetylating) / methylmalonate-semialdehyde dehydrogenase: EI545_19935.
3-Oxopropanoate <=> Acetyl-CoA. 3-Oxopropanoate + CoA + NADP+ <=> Acetyl-CoA + CO2 + NADPH + H+ (R00706, EC 1.2.1.18). Catalysed by malonate-semialdehyde dehydrogenase (acetylating) / methylmalonate-semialdehyde dehydrogenase: EI545_19935.
D-arabino-Hex-3-ulose 6-phosphate <=> D-Fructose 6-phosphate (R05339, EC 5.3.1.27). Catalysed by 6-phospho-3-hexuloisomerase: EI545_16820.
D-Fructose 6-phosphate <=> D-Fructose 1,6-bisphosphate. ATP + D-Fructose 6-phosphate <=> ADP + D-Fructose 1,6-bisphosphate (R00756, EC 2.7.1.11). Catalysed by 6-phosphofructokinase 2: EI545_07315.
Oxaloacetate <=> Phosphoenolpyruvate. ATP + Oxaloacetate <=> ADP + Phosphoenolpyruvate + CO2 (R00341, EC 4.1.1.49). Catalysed by phosphoenolpyruvate carboxykinase (ATP): EI545_08270.
2-Oxo-2,3-dihydrofuran-5-acetate <=> 3-Oxoadipate. 2-Oxo-2,3-dihydrofuran-5-acetate + H2O <=> 3-Oxoadipate (R02991, EC 3.1.1.24). Catalysed by 3-oxoadipate enol-lactonase: EI545_15470.
3-(Methylthio)propanoyl-CoA <=> 3-(Methylthio)acryloyl-CoA. 3-(Methylthio)propanoyl-CoA + Acceptor <=> 3-(Methylthio)acryloyl-CoA + Reduced acceptor (R11130, EC 1.3.99.41). Catalysed by 3-(methylsulfanyl)propanoyl-CoA dehydrogenase: EI545_09840, EI545_13875.
4,5-Dihydroxyphthalate <=> 3,4-Dihydroxybenzoate. 4,5-Dihydroxyphthalate <=> 3,4-Dihydroxybenzoate + CO2 (R01635, EC 4.1.1.55). Catalysed by 4,5-dihydroxyphthalate decarboxylase: EI545_11275.
Nitrite <=> Nitric oxide. Nitric oxide + H2O + Ferricytochrome c <=> Nitrite + Ferrocytochrome c + H+ (R00783, EC 1.7.2.1). Catalysed by nitrite reductase (NO-forming): nirK (EI545_04735).
Nitrite <=> Nitric oxide. Nitric oxide + H2O + Oxidized azurin <=> Nitrite + Reduced azurin + H+ (R00785, EC 1.7.2.1). Catalysed by nitrite reductase (NO-forming): nirK.
Acetaldehyde <=> Acetate. Acetaldehyde + NAD+ + H2O <=> Acetate + NADH + H+ (R00710, EC 1.2.1.3). Catalysed by aldehyde dehydrogenase (NAD+): EI545_01480, EI545_09885.
Acetate <=> Acetyl-CoA. ATP + Acetate + CoA <=> ADP + Acetyl-CoA + Orthophosphate (R00229, EC 6.2.1.13). Catalysed by acetate---CoA ligase (ADP-forming): EI545_14065.
Acetaldehyde <=> Acetate. Acetaldehyde + NADP+ + H2O <=> Acetate + NADPH + H+ (R00711, EC 1.2.1.-). Catalysed by aldehyde dehydrogenase: EI545_19380.
Glycolate <=> Glyoxylate. Glycolate + NADP+ <=> Glyoxylate + NADPH + H+ (R00465, EC 1.1.1.79). Catalysed by glyoxylate/hydroxypyruvate reductase: EI545_07400.
Glycolate <=> Glyoxylate. Glycolate + Oxygen <=> Glyoxylate + Hydrogen peroxide (R00475, EC 1.1.3.15). Catalysed by glycolate dehydrogenase FAD-binding subunit: EI545_14380; glycolate dehydrogenase iron-sulfur subunit: EI545_14385.
Glycolate <=> Glyoxylate. Glycolate + Acceptor <=> Glyoxylate + Reduced acceptor (R00476, EC 1.1.99.14). Catalysed by glycolate dehydrogenase FAD-binding subunit: EI545_14380; glycolate dehydrogenase iron-sulfur subunit: EI545_14385.
Glycolate <=> Glyoxylate. Glycolate + NAD+ <=> Glyoxylate + NADH + H+ (R00717, EC 1.1.1.26). Catalysed by glyoxylate reductase: EI545_07450.
(S)-Malate <=> Glyoxylate. (S)-Malate + CoA <=> Acetyl-CoA + H2O + Glyoxylate (R00472, EC 2.3.3.9). Catalysed by malate synthase: EI545_18320.
Pyruvate <=> Phosphoenolpyruvate. ATP + Pyruvate <=> ADP + Phosphoenolpyruvate (R00200, EC 2.7.1.40). Catalysed by pyruvate kinase: pyk (EI545_09260).
Pyruvate <=> Acetyl-CoA. Pyruvate + CoA + NAD+ <=> Acetyl-CoA + CO2 + NADH + H+ (R00209, EC 1.2.1.104). Catalysed by pyruvate dehydrogenase E1 component subunit alpha: pdhA (EI545_19590); pyruvate dehydrogenase E1 component subunit beta: EI545_19585; pyruvate dehydrogenase E1 component: EI545_20815; dihydrolipoyl dehydrogenase: lpdA (EI545_07055), lpdA (EI545_19910); pyruvate dehydrogenase E2 component (dihydrolipoyllysine-residue acetyltransferase): EI545_19580.
Pyruvate + Succinate semialdehyde <=> 2,4-Dihydroxyhept-2-enedioate. Succinate semialdehyde + Pyruvate <=> 2,4-Dihydroxyhept-2-enedioate (R01647, EC 4.1.2.52). Catalysed by 4-hydroxy-2-oxoheptanedioate aldolase: EI545_04900, EI545_10045.
Succinate semialdehyde <=> Succinate. Succinate semialdehyde + NAD+ + H2O <=> Succinate + NADH + H+ (R00713, EC 1.2.1.16). Catalysed by succinate-semialdehyde dehydrogenase / glutarate-semialdehyde dehydrogenase: EI545_04500, EI545_14440.
Succinate semialdehyde <=> Succinate. Succinate semialdehyde + NADP+ + H2O <=> Succinate + NADPH + H+ (R00714, EC 1.2.1.16, 1.2.1.79). Catalysed by succinate-semialdehyde dehydrogenase / glutarate-semialdehyde dehydrogenase: EI545_04500, EI545_14440.
(S)-3-Hydroxybutanoyl-CoA <=> Acetoacetyl-CoA. (S)-3-Hydroxybutanoyl-CoA + NADP+ <=> Acetoacetyl-CoA + NADPH + H+ (R01976, EC 1.1.1.157). Catalysed by 3-hydroxybutyryl-CoA dehydrogenase: EI545_08230, EI545_11385.

The pathway described above: Microbial metabolism in diverse environments - Tabrizicola piscis
KEGG pathway taw01120
Class: Pathway map
